One subsystem of 431947.7 (emmamglass/PATHGENN), a genome-scale metabolic model of Porphyromonas gingivalis ATCC 33277: 9 reactions and 10 genes.
The model file names no subsystems; reactions are grouped by the subsystem or pathway that their identifiers have in BiGG, VMH, KEGG or MetaCyc, so a group may be only a fragment of its pathway.
The model names genes by KEGG entries, such as pgi:PG_1371. These are probably homologs, not this organism's own genes.

1. 5-fluorouridine:phosphate alpha-D-ribosyltransferase, EC 2.4.2.3
   5-FU + Ribose 1-phosphate => 5-Fluorouridine + Phosphate  (cytosol)
   Genes: pgi:PG_1371

2. ATP:5-fluorouridine 5'-phosphotransferase, EC 2.7.1.48
   ATP + 5-Fluorouridine <=> 5-Fluorouridine monophosphate + ADP + H+  (cytosol)
   Genes: pgn:PGN_1722 or pgn:PGN_0375

3. ATP:5-fluorodeoxyuridine 5'-phosphotransferase, EC 2.7.1.21
   Floxuridine + ATP <=> 5-Fluorodeoxyuridine monophosphate + ADP + H+  (cytosol)
   Genes: pgn:PGN_1022

4. 6-Methylthiopurine 5'-Monophosphate Ribonucleotide:Diphosphate Phospho-D-Ribosyltransferase, EC 2.4.2.8
   6-Methylmercaptopurine + PRPP <=> 6-Methylthioinosine-5'-monophosphate + PPi + H+  (cytosol)
   Genes: pgi:PG_0792

5. 6-Thioinosine 5'-Monophosphate:Diphosphate Phospho-D-Ribosyltransferase, EC 2.4.2.8
   Mercaptopurine + PRPP <=> 6-Thioinosine 5'-monophosphate + PPi + H+  (cytosol)
   Genes: pgi:PG_0792

6. 6-thioinosine 5'-monophosphate:NAD+ oxidoreductase, EC 1.1.1.205
   6-Thioinosine 5'-monophosphate + H2O + NAD <=> 6-Thioxanthine 5'-monophosphate + NADH + H+  (cytosol)
   Genes: mig:Metig_1011 or tko:TK0194 or pgi:PG_0523

7. 6-Thioxanthine 5'-Monophosphate:L-Glutamine Amido-Ligase (Amp-Forming), EC 6.3.5.2
   H2O + ATP + L-Glutamine + 6-Thioxanthine 5'-monophosphate <=> 6-Thioguanosine monophosphate + PPi + AMP + L-Glutamate + 3 H+  (cytosol)
   Genes: pgn:PGN_0635

8. 6-Thioguanosine Monophosphate:Diphosphate Phospho-D-Ribosyltransferase, EC 2.4.2.8
   Thioguanine + PRPP <=> 6-Thioguanosine monophosphate + PPi + H+  (cytosol)
   Genes: pgi:PG_0792

9. 5'-deoxy-5-fluorocytidine aminohydrolase, EC 3.5.4.5
   5'-Deoxy-5-fluorocytidine + H2O + H+ <=> Doxifluridine + NH3  (cytosol)
   Genes: pgi:PG_0030

Subsystem: Drug metabolism - other enzymes